Automatically generated model for Zebrafish-Brain-het - Zebrafish-Brain-het (SimonLammmm/ad-pd-retinoid): Cell Envelope Biosynthesis
Organism: an organism or community that the file does not name
4 reactions.
The model file names no subsystems; reactions are grouped by the subsystem or pathway that their identifiers have in BiGG, VMH, KEGG or MetaCyc, so a group may be only a fragment of its pathway.

reaction | equation | compartment | EC | gene rule | PMID
UTP:N-acetyl-alpha-D-glucosamine-1-phosphate uridylyltransferase [plasma membrane] | UTP + N-Acetyl-D-glucosamine 1-phosphate → Diphosphate + UDP-N-acetyl-D-glucosamine | cytoplasm | 2.7.7.23 | - | -
L-glutamine:D-fructose-6-phosphate isomerase (deaminating); [cytosol] | L-Glutamine + D-Fructose 6-phosphate → L-Glutamate + D-Glucosamine 6-phosphate | cytoplasm | 2.6.1.16 | - | -
1D-myo-Inositol 1-phosphate phosphohydrolase [cytosol] | H2O + 1D-myo-Inositol 1-phosphate → Phosphate + Myo-Inositol | cytoplasm | 3.1.3.25 | - | -
Palmitoyl-CoA hydrolase [cytosol] | H2O [cytoplasm] + Palmitoyl-CoA (n-C16:0CoA) [membrane] → CoA [cytoplasm] + Hexadecanoate (n-C16:0) [membrane] | several | 3.1.2.2 | - | -